IAI1 (AuReMe/MeneVal): 6-hydroxymethyl-dihydropterin diphosphate biosynthesis I
Organism: an organism or community that the file does not name
3 reactions and 5 genes.

reaction | equation | compartment | EC | gene rule | PMID
GTP cyclohydrolase I | GTP + H2O => H+ + formate + 7,8-dihydroneopterin 3'-triphosphate | cytosol | - | (ECIAI1_2231) or (ECIAI1_2903) | -
bifunctioal dihydroneopterin aldolase; dihydroneopterin triphosphate 2'-epimerase | D-erythro-7,8-dihydroneopterin => 6-(hydroxymethyl)-7,8-dihydropterin + glycolaldehyde | cytosol | - | (ECIAI1_3206) or (ECIAI1_2379) | -
2-amino-4-hydroxy-6-hydroxymethyldihyropteridine pyrophosphokinase | 6-(hydroxymethyl)-7,8-dihydropterin + ATP => H+ + (7,8-dihydropterin-6-yl)methyl diphosphate + AMP | cytosol | - | ECIAI1_0140 | -

Genes: ECIAI1_2231, ECIAI1_2903, ECIAI1_3206, ECIAI1_2379, ECIAI1_0140